One subsystem of lane121s003965_shovill (franciscozorrilla/soil_auxo), a genome-scale metabolic model of an organism or community that the file does not name: 3 reactions and 2 genes.
The model file names no subsystems; reactions are grouped by the subsystem or pathway that their identifiers have in BiGG, VMH, KEGG or MetaCyc, so a group may be only a fragment of its pathway.

1. Acetyl-CoA synthase (propionate), EC 6.2.1.17
   ATP + Coenzyme A + Propionate (n-C3:0) => AMP + Propanoyl-CoA + Diphosphate  (cytosol)
   Genes: contig00002_473

2. Propionyl-CoA carboxylase, EC 6.4.1.3
   ATP + Bicarbonate + Propanoyl-CoA => ADP + H+ + (S)-Methylmalonyl-CoA + Phosphate  (cytosol)
   Genes: contig00001_707

3. (S)-Methylmalonate semialdehyde:NAD+ oxidoreductase (CoA-propanoylating), EC 1.2.1.27
   Coenzyme A + (S)-Methylmalonate semialdehyde + Nicotinamide adenine dinucleotide => CO2 + Nicotinamide adenine dinucleotide - reduced + Propanoyl-CoA  (cytosol)

Genes: contig00002_473, contig00001_707

Subsystem: Propanoate metabolism